Heme synthesis in Mycobacterium abscessus 5S 0421
Subsystem of AGORA2 Mycobacterium abscessus 5S 0421, a genome-scale metabolic model of Mycobacterium abscessus 5S 0421, version 2.01. It holds 10 reactions and 9 genes.
Reactions are grouped by the subsystem they have in other AGORA2 strains.

reaction | equation | compartment | EC | gene rule | PMID
G1SAT: glutamate-1-semialdehyde aminotransferase | L-Glutamate 1-semialdehyde ⇌ 5-Amino-4-oxopentanoate | cytoplasm | 5.4.3.8 | HK04_RS08050 | -
PPBNGS: Porphobilinogen Synthase | 2 5-Amino-4-oxopentanoate → 2 H2O + H+ + Porphobilinogen | cytoplasm | 4.2.1.24 | HK04_RS07995 | -
HMBS: Hydroxymethylbilane Synthase | H2O + 4 Porphobilinogen → Hydroxymethylbilane + 4 Ammonium | cytoplasm | 2.5.1.61, 4.3.1.8 | HK04_RS07985 | -
UPP3S: Uroporphyrinogen-Iii Synthase | Hydroxymethylbilane → H2O + Uroporphyrinogen III | cytoplasm | 4.2.1.75 | HK04_RS07990 | -
UPPDC1: Uroporphyrinogen Decarboxylase (Uroporphyrinogen Iii) | 4 H+ + Uroporphyrinogen III → 4 CO2 + Coproporphyrinogen III | cytoplasm | 4.1.1.37 | HK04_RS13650 | -
CPPPGO: Coproporphyrinogen Oxidase (O2 Required) | Coproporphyrinogen III + 2 H+ + O2 → 2 CO2 + 2 H2O + Protoporphyrinogen IX | cytoplasm | 1.3.3.3 | HK04_RS21060 | -
PPPH: protoporphyrin hydrolase | 3 O2 + 2 Protoporphyrinogen IX → 6 H2O + 2 Protoporphyrin | cytoplasm | 1.3.3.4 | HK04_RS13655 | -
FCLTc: Ferrochelatase, Cytosol | Fe2+ + Protoporphyrin → 2 H+ + Protoheme | cytoplasm | - | HK04_RS16405 | -
HEMEOS: Heme O synthase | Farnesyl diphosphate + H2O + Protoheme → Heme O + Diphosphate | cytoplasm | 2.5.1.- | HK04_RS16220 | -
UPPDC2b: uroporphyrinogen decarboxylase (uroporphyrinogen I) | UroporphyrinogenI + 4 H+ → 4 CO2 + Coproporphyrinogen I | cytoplasm | 4.1.1.37 | HK04_RS13650 | -